E_coli_E2348_69 (behzadk/ParaGEM): Methionine Metabolism
Organism: an organism or community that the file does not name
13 reactions and 15 genes.
The model file names no subsystems; reactions are grouped by the subsystem or pathway that their identifiers have in BiGG, VMH, KEGG or MetaCyc, so a group may be only a fragment of its pathway.

1. S-adenosylhomocysteine nucleosidase, EC 3.2.2.9
   S-Adenosyl-L-homocysteine + H2O => Adenine + S-Ribosyl-L-homocysteine  (cytosol)
   Genes: CAS07714_1

2. S-ribosylhomocysteine cleavage enzyme, EC 4.4.1.21
   S-Ribosyl-L-homocysteine => 4,5-dihydroxy-2,3-pentanedione + L-Homocysteine  (cytosol)
   Genes: CAS10503_1

3. 4,5-dihydroxy-2,3-pentanedione cyclization (spontaneous)
   4,5-dihydroxy-2,3-pentanedione => (2R,4S)-2-methyl-2,4-dihydroxydihydrofuran-3-one  (cytosol)
   Genes: none (spontaneous)

4. (2R,4S)-2-methyl-2,3,3,4-tetrahydroxytetrahydrofuran synthesis (spontaneous)
   H2O + (2R,4S)-2-methyl-2,4-dihydroxydihydrofuran-3-one => (2R,4S)-2-methyl-2,3,3,4-tetrahydroxytetrahydrofuran  (cytosol)
   Genes: none (spontaneous)

5. Methionine synthase, EC 2.1.1.13
   5-Methyltetrahydrofolate + L-Homocysteine => H+ + L-Methionine + 5,6,7,8-Tetrahydrofolate  (cytosol)
   Genes: CAS11678_1 or CAS11869_1

6. Methionine adenosyltransferase, EC 2.5.1.6
   ATP + H2O + L-Methionine => S-Adenosyl-L-methionine + Phosphate + Diphosphate  (cytosol)
   Genes: CAS10743_1

7. Methionine g lyase, EC 4.4.1.11
   H2O + L-Methionine => 2-Oxobutanoate + Ammonium + Methanethiol  (cytosol)
   Genes: CAS11168_1

8. METS, EC 2.1.1.13
   5-Methyltetrahydrofolate + L-Homocysteine => L-Methionine + 5,6,7,8-Tetrahydrofolate  (cytosol)
   Genes: CAS11678_1 or CAS11869_1

9. Homoserine O-succinyltransferase, EC 2.3.1.46
   L-Homoserine + Succinyl-CoA => CoA + O-Succinyl-L-homoserine  (cytosol)
   Genes: CAS11864_1

10. O-succinylhomoserine lyase (L-cysteine), EC 2.5.1.48
   L-Cysteine + O-Succinyl-L-homoserine => L-Cystathionine + H+ + Succinate  (cytosol)
   Genes: CAS11791_1

11. Cystathionine b-lyase, EC 4.4.1.8
   L-Cystathionine + H2O => L-Homocysteine + Ammonium + Pyruvate  (cytosol)
   Genes: CAS09255_1 or CAS10631_1 or CAS10842_1

12. L-methionine-S-oxide reductase, EC 1.8.4.14
   L-Methionine Sulfoxide + Reduced thioredoxin => H2O + L-Methionine + Oxidized thioredoxin  (cytosol)
   Genes: (CAS10407_1 and CAS12097_1) or (CAS11629_1 and CAS12097_1)

13. L-methionine-R-sulfoxide reductase, EC 1.8.4.14
   L-methionine-R-sulfoxide + Reduced thioredoxin => H2O + L-Methionine + Oxidized thioredoxin  (cytosol)
   Genes: (CAS09453_1 and CAS10407_1) or (CAS09453_1 and CAS11629_1)

Genes: CAS07714_1, CAS09255_1, CAS10631_1, CAS10842_1, CAS11864_1, CAS10743_1, CAS11168_1, CAS11678_1, CAS11869_1, CAS10407_1, CAS12097_1, CAS11629_1, CAS09453_1, CAS10503_1, CAS11791_1